IAI1 (PaulineGHG/aucomana): factor 430 biosynthesis
Organism: an organism or community that the file does not name
3 reactions and 3 genes.

1. fused siroheme synthase 1, 3-dimethyluroporphyriongen III dehydrogenase and siroheme ferrochelatase; uroporphyrinogen methyltransferase (UROPORIIIMETHYLTRANSA-RXN)
   S-adenosyl-L-methionine + uroporphyrinogen-III => H+ + S-adenosyl-L-homocysteine + precorrin-1  (cytosol)
   Genes: (ECIAI1_3989) or (ECIAI1_3507) or (ECIAI1_1857)

2. fused siroheme synthase 1, 3-dimethyluroporphyriongen III dehydrogenase and siroheme ferrochelatase; uroporphyrinogen methyltransferase (RXN-8675)
   S-adenosyl-L-methionine + precorrin-1 => S-adenosyl-L-homocysteine + precorrin-2  (cytosol)
   Genes: (ECIAI1_3989) or (ECIAI1_3507) or (ECIAI1_1857)

3. S-Adenosyl-L-methionine:uroporphyrin-III C-methyltransferase (DIMETHUROPORDEHYDROG-RXN)
   NAD+ + precorrin-2 => 2 H+ + sirohydrochlorin + NADH  (cytosol)
   Genes: ECIAI1_3507